Cardiolipin Biosynthesis CL(14:1(11Z)/14:1(11Z)/14:1(9Z)/22:1(11Z)) (SMP0008491, PW009349)

Organism: Saccharomyces cerevisiae
Category: Metabolite Pathway / Metabolic

Summary
The biosynthesis of cardiolipin (CL) begins in the endoplasmic reticulum. Glycerone phosphate interacts with an NADPH resulting in the release of NADP and glycerol 3-phosphate. Glycerol 3-phosphate reacts with glycerol-3-phosphate O-acyltransferase resulting in the release of 1-acyl-sn-glycerol 3-phosphate (lysophosphatidic acid or LysoPA). The resulting compound reacts with an acyl-CoA via lysophosphatidate acyltransferase, resulting in the release of a phosphatidic acid (PA or 1,2-diacyl-sn-glycerol 3-phosphate). Phosphatidic acid is transported to the mitochondrial outer membrane. Once in, it gets transported into the mitochondrial inner membrane. The phosphatidic acid reacts with cytidine triphosphate through a phosphatidate cytidyltransferase resulting in the release of a CDP-diacylglycerol (CDP-DG). The resulting compound reacts with a glycerol 3-phosphate through a CDP-diacylglycerol-glycerol-3-phosphate 3-phosphatidyltransferase resulting in the release of cytidine monophosphate and phosphatidylglycerophosphate (PGP). PGP reacts with phosphatidylglycerophosphatase GEP4 resulting in the release of phosphatidylglycerol (PG). PG reacts with a CDP-DG through a cardiolipin synthase resulting in the release of CL and cytidine monophosphate. Cardiolipin remodelling begins with the removal of an acyl chain to form 1-monolysocardiolipin (1-MLCL) via the lipase Cld1p. This is followed by the enzyme Taz1p transferring an acyl chain from a phospholipid (e.g. phosphatidylcholine) to reform cardiolipin.

Reactions and transport
1. Hydrogen Ion + Glycerone phosphate + NADPH => NADP + Glycerol 3-phosphate
2. (2E)-Hexadecenoyl-CoA + Glycerol 3-phosphate => Coenzyme A + 1-palmitoylglycerol 3-phosphate; catalysed by Glycerol-3-phosphate O-acyltransferase (GPT2, SCT1)
3. Palmityl-CoA + 1-palmitoylglycerol 3-phosphate => Coenzyme A + PA(14:1(11Z)/14:1(11Z)); catalysed by oleoyl-CoA: lysophosphatidate acyltransferase (LOA1, ALE1, TGL4, SLC1, TGL5)
4. Transport: PA(14:1(11Z)/14:1(11Z)) [Mitochondrial Outer Membrane] => PA(14:1(11Z)/14:1(11Z)) [Inner Membrane]; transporter: Ups1/Mdm35p heterodimer (UPS1, MDM35)
5. Transport: PA(14:1(11Z)/14:1(11Z)) [Endoplasmic Reticulum] => PA(14:1(11Z)/14:1(11Z)) [Mitochondrial Outer Membrane]; transporter: ERMES COMPLEX (MMM1, MDM12, MDM10, MDM34)
6. Cytidine triphosphate + PA(14:1(11Z)/14:1(11Z)) + Hydrogen Ion => Pyrophosphate + CDP-DG(14:1(11Z)/14:1(11Z)); catalysed by Phosphatidate cytidylyltransferase (CDS1, TAM41); EC 2.7.7.41
7. CDP-DG(14:1(11Z)/14:1(11Z)) + Glycerol 3-phosphate => Cytidine monophosphate + PGP(16:0/16:0) + Hydrogen Ion; catalysed by CDP-diacylglycerol--glycerol-3-phosphate 3-phosphatidyltransferase (PGS1); EC 2.7.8.5
8. Water + PGP(16:0/16:0) => PG(16:0/16:0) + Phosphate; catalysed by Phosphatidylglycerophosphatase GEP4, mitochondrial (GEP4); EC 3.1.3.27
9. PG(16:0/16:0) + CDP-DG(16:0/16:0) => Cytidine monophosphate + Hydrogen Ion + CL(14:1(11Z)/14:1(11Z)/14:1(9Z)/22:1(11Z)); catalysed by Cardiolipin synthase (CMP-forming) (CRD1); EC 2.7.8.41
10. CL(14:1(11Z)/14:1(11Z)/14:1(9Z)/22:1(11Z)) => CL(14:1(11Z)/14:1(11Z)/14:1(9Z)/22:1(11Z)) (the change is not specified)
11. CL(14:1(11Z)/14:1(11Z)/14:1(9Z)/22:1(11Z)) => 1-MLCL(0:0/16:0/16:0/16:0); catalysed by lipase Cldp1 (CENPK1137D_3078)
12. 1-MLCL(0:0/16:0/16:0/16:0) => 2-MLCL(16:0/16:0/16:0/0:0)
13. 2-MLCL(16:0/16:0/16:0/0:0) => 2-MLCL(16:0/16:0/16:0/0:0) (the change is not specified)
14. 2-MLCL(16:0/16:0/16:0/0:0) => CL(14:1(11Z)/14:1(11Z)/14:1(9Z)/22:1(11Z)); catalysed by transacylase Taz1p (CENPK1137D_1833)

Proteins
Glycerol-3-phosphate O-acyltransferase 2 (GPT2, P36148); Glycerol-3-phosphate O-acyltransferase 1 (SCT1, P32784); acyl-CoA:lyso-phospholipid acyltransferase (ALE1, Q08548); Probable 1-acyl-sn-glycerol-3-phosphate acyltransferase (SLC1, P33333); Lipase 4 (TGL4, P36165); Lysophosphatidic acid:oleoyl-CoA acyltransferase 1 (LOA1, Q06508); Lipase 5 (TGL5, Q12043); CDP-diacylglycerol--glycerol-3-phosphate 3-phosphatidyltransferase (PGS1, P25578); Phosphatidate cytidylyltransferase, mitochondrial (TAM41, P53230); Phosphatidylglycerophosphatase GEP4, mitochondrial (GEP4, P38812); Protein UPS1, mitochondrial (UPS1, Q05776); Mitochondrial distribution and morphology protein 34 (MDM34, P53083); Phosphatidate cytidylyltransferase (CDS1, P38221); Mitochondrial distribution and morphology protein 35 (MDM35, O60200); Maintenance of mitochondrial morphology protein 1 (MMM1, P41800); Mitochondrial distribution and morphology protein 10 (MDM10, P18409); Mitochondrial distribution and morphology protein 12 (MDM12, Q92328); Cardiolipin synthase (CMP-forming) (CRD1, Q07560); lipase Cldp1 (CENPK1137D_3078, N1P9W4); transacylase Taz1p (CENPK1137D_1833, N1NWI7)

Metabolites
(2E)-Hexadecenoyl-CoA; 1-MLCL(0:0/16:0/16:0/16:0); 1-palmitoylglycerol 3-phosphate; 2-MLCL(16:0/16:0/16:0/0:0); CDP-DG(14:1(11Z)/14:1(11Z)); CDP-DG(16:0/16:0); CL(14:1(11Z)/14:1(11Z)/14:1(9Z)/22:1(11Z)); Coenzyme A; Cytidine monophosphate; Cytidine triphosphate; Glycerol 3-phosphate; Glycerone phosphate; Hydrogen Ion; NADP; NADPH; PA(14:1(11Z)/14:1(11Z)); PG(16:0/16:0); PGP(16:0/16:0); Palmityl-CoA; Phosphate; Pyrophosphate; Water

References
PMID 8196651, PMID 7961476, PMID 15210723, PMID 7476212, PMID 8789261, PMID 9169874, PMID 11544256, PMID 8196765, PMID 24374639, PMID 7608137, PMID 1332308, PMID 8972579, PMID 8203164